One subsystem of output_orthofinder_from_CFT073 (PaulineGHG/aucomana), a genome-scale metabolic model of an organism or community that the file does not name: 3 reactions and 3 genes.

1. D-3-phosphoglycerate dehydrogenase
   3-phospho-D-glycerate + NAD+ <-> H+ + 3-phosphooxypyruvate + NADH  (cytosol)
   Genes: EC042_3123

2. Phosphoserine aminotransferase
   O-phospho-L-serine + 2-oxoglutarate <-> L-glutamate + 3-phosphooxypyruvate  (cytosol)
   Genes: EC042_0997

3. Phosphoserine phosphatase
   O-phospho-L-serine + H2O -> L-serine + phosphate  (cytosol)
   Genes: EC042_4885

Subsystem: L-serine biosynthesis I